One subsystem of AGORA2 Enterococcus faecalis 7330257 1, a genome-scale metabolic model of Enterococcus faecalis 7330257 1, version 2.01: 6 reactions and 7 genes.

reaction | equation | compartment | EC | gene rule | PMID
Alkaline Phosphatase (Fostamatinib) | O2 + R788 (Fostamatinib) → Carbon dioxide + proton + hydrogenphosphate + R406 | cytosol | - | 1151201.3.2278.peg | -
Chloramphenicol Microbiota nitroreduction | Chloramphenicol + proton + Nicotinamide adenine dinucleotide phosphate - reduced ⇌ Water + Nicotinamide adenine dinucleotide phosphate + Nitrosochloramphenicol | cytosol | - | 1151201.3.2078.peg | -
Clonazepam Microbiota nitroreduction | Clonazepam + 3 proton + 3 Nicotinamide adenine dinucleotide phosphate - reduced ⇌ 7-Aminoclonazepam + 2 Water + 3 Nicotinamide adenine dinucleotide phosphate | cytosol | - | 1151201.3.2078.peg | -
Cytidine Deaminase (Gemcitabine) | Gemcitabine + Water + proton → 2,2-Difluorodeoxyuridine + Ammonium | cytosol | - | 1151201.3.2714.peg | -
Cytosine Deaminase (5-Fluorocytosine) | 5-Fluorocytosine + Water + proton → 5-Fluorouracil + Ammonium | cytosol | - | 1151201.3.10.peg or 1151201.3.2090.peg or 1151201.3.2102.peg or 1151201.3.9.peg | -
Nitrazepam Microbiota nitroreduction | 3 proton + 3 Nicotinamide adenine dinucleotide phosphate - reduced + Nitrazepam, Benzalin, Neozepam ⇌ 7-Amino Nitrozepam + 2 Water + 3 Nicotinamide adenine dinucleotide phosphate | cytosol | - | 1151201.3.2078.peg | -

Genes: 1151201.3.2278.peg, 1151201.3.2078.peg, 1151201.3.2714.peg, 1151201.3.10.peg, 1151201.3.2090.peg, 1151201.3.2102.peg, 1151201.3.9.peg

Subsystem: Drug metabolism